One subsystem of Mergem of  translated to metanetx (mergem v1.1.0) (natJimenez/eukaryo_methods), a genome-scale metabolic model of an organism or community that the file does not name: 3 reactions and 9 genes.

1. NAD pyrophosphatase
   NAD+ + H2O -> AMP + β-nicotinamide D-ribonucleotide + 2 H+  (cytosol)
   Genes: gp_EGW__ONE____ZERO____ZERO____ZERO____ONE______FOUR____SIX______ONE__ or gp_EGW__ZERO____ZERO____ZERO____SEVEN____FOUR______FOUR____SIX______ONE__

2. nicotinate-nucleotide adenylyltransferase
   H+ + β-nicotinate D-ribonucleotide + ATP -> nicotinate adenine dinucleotide + diphosphate  (cytosol)
   Genes: gp_EGW__ZERO____ZERO____FOUR____SIX____EIGHT______FOUR____SIX______ONE__ or gp_EGW__ZERO____ZERO____FOUR____THREE____ZERO______FOUR____SIX______ONE__ or gp_EGW__ZERO____EIGHT____SEVEN____ZERO____FOUR______FOUR____SIX______ONE__ or gp_EGW__ZERO____SIX____FIVE____TWO____NINE______FOUR____SIX______ONE__ or gp_EGW__ZERO____ZERO____FOUR____SIX____NINE______FOUR____SIX______ONE__ or gp_EGV__NINE____NINE____SEVEN____THREE____EIGHT______FOUR____SIX______ONE__

3. glutamine-dependent NAD(+) synthetase
   ATP + nicotinate adenine dinucleotide + L-glutamine + H2O -> H+ + L-glutamate + AMP + diphosphate + NAD+  (cytosol)
   Genes: gp_EGW__ZERO____ONE____NINE____TWO____SIX______FOUR____SIX______ONE__

Subsystem: NAD salvage pathway II (PNC IV cycle)